Galactose metabolism in Porphyromonas somerae DSM 23386
Subsystem of AGORA 1.03 Porphyromonas somerae DSM 23386, a genome-scale metabolic model of Porphyromonas somerae DSM 23386. It holds 5 reactions and 7 genes.

1. b-galactosidase (LACZ), EC 3.2.1.108, 3.2.1.23
   H2O + Lactose -> D-Galactose + D-glucose  (cytosol)
   Genes: (g.29662.CDS.404 or g.29662.CDS.1213 or g.29662.CDS.110) or (g.29662.CDS.404 or g.29662.CDS.1213 or g.29662.CDS.110)

2. Galactokinase (GALK)
   ATP + D-Galactose -> ADP + (2R,3R,4S,5R,6R)-3,4,5-trihydroxy-6-(hydroxymethyl)oxan-2-yl phosphate + H+  (cytosol)
   Genes: g.29662.CDS.1309

3. UDPglucose-Hexose-1-Phosphate Uridylyltransferase (UGLT), EC 2.7.7.12
   (2R,3R,4S,5R,6R)-3,4,5-trihydroxy-6-(hydroxymethyl)oxan-2-yl phosphate + UDPglucose <-> D-Glucose 1-phosphate + UDP-D-galactose(2-)  (cytosol)

4. UTP-Glucose-1-Phosphate Uridylyltransferase (GALU)
   D-Glucose 1-phosphate + H+ + UTP <-> Diphosphate + UDPglucose  (cytosol)
   Genes: unknown gene

5. UDPglucose 4-Epimerase (UDPG4E), EC 5.1.3.2
   UDPglucose <-> UDP-D-galactose(2-)  (cytosol)
   Genes: g.29662.CDS.33 or g.29662.CDS.409 or g.29662.CDS.549